Pseudoflavonifractor capillosus strain ATCC 29799 (cgj-tang/MAMBO_MCMC_run): Reactions with no subsystem
Organism: Pseudoflavonifractor capillosus ATCC 29799
8 reactions and 6 genes.

reaction | equation | compartment | EC | gene rule | PMID
O-Acetyl-L-homoserine acetate-lyase | O-Acetyl-L-homoserine + Reduced thioredoxin + thiosulfate(2-) <-> acetate + H+ + L-homocysteine + Sulfite + Oxidized thioredoxin | cytosol | 2.5.1.49 | 411467.6.peg.2770 [g65] | -
4-carboxymuconolactone decarboxylase | 2-Carboxy-2,5-dihydro-5-oxofuran-2-acetate + H+ -> 5-Oxo-4,5-dihydrofuran-2-acetate + CO2 | cytosol | 4.1.1.44 | 0000000.0.peg.3413 [g148] | -
RE3351C | 5-Hydroxyisourate + H2O <-> (R)-Allantoin + CO2 | cytosol | - | - | -
Stearoyl-glycerol-3-phosphate O-acyltransferase | Glycerol 3-phosphate + Stearoyl-CoA (n-C18:0CoA) -> 1-octadecanoyl-sn-glycerol 3-phosphate + CoA | cytosol | - | 0000000.0.peg.1668 [g261] and 0000000.0.peg.3472 [g262] | -
ATP:(R)-glycerate 3-phosphotransferase Glycine, serine and threonine metabolism EC:2.7.1.31 | ATP + D-glycerate -> 3-Phospho-D-glycerate + ADP + H+ | cytosol | 2.7.1.31 | 0000000.0.peg.3231 [g713] | -
Isocitrate:NADP+ oxidoreductase (decarboxylating) Citrate cycle (TCA cycle) EC:1.1.1.42 | Isocitrate + NADP+ <-> oxalatosuccinate(3-) + H+ + NADPH | cytosol | 1.1.1.42 | 0000000.0.peg.36 [g711] | -
Oxalosuccinate:NADP+ oxidoreductase (decarboxylating) Citrate cycle (TCA cycle) EC:1.1.1.42 | oxalatosuccinate(3-) + H+ -> 2-Oxoglutarate + CO2 | cytosol | 1.1.1.42 | 0000000.0.peg.36 [g711] | -
biomass0 | 0.0078094 acyl carrier protein + 0.092476 Peptidoglycan polymer (n subunits) + 0.50006 L-alanine + 0.0078094 S-Adenosyl-L-methionine + 0.28827 L-argininium(1+) + 0.23468 L-asparagine + 0.23468 L-aspartate(1-) + 40.1701 ATP + 0.0078094 calcium(2+) + 0.0078094 Chloride + 0.0078094 CoA + 0.0078094 Co2+ + 0.12988 CTP + 0.0078094 Cu2+ + 0.08898 L-cysteine + 0.011747 dATP + 0.011747 dCTP + 0.011747 dGTP + DNA replication + 0.011747 dTTP + 0.0078094 FAD + 0.0078094 Fe2+ + 0.0078094 Fe3+ + 0.25601 L-glutamine + 0.25601 L-glutamate(1-) + 0.5958 Glycine + 0.2091 GTP + 34.7965 H2O + 0.092623 L-histidine + 0.28255 L-isoleucine + 0.0078094 potassium + 0.43866 L-leucine + 0.33355 L-lysinium(1+) + 0.14934 L-methionine + 0.0078094 magnesium + 0.0078094 Mn2+ + 0.0078094 NAD+ + 0.0078094 NADP+ + 0.18056 L-phenylalanine + 0.21543 L-proline + Protein biosynthesis + 0.0078094 Pyridoxal 5'-phosphate + 0.0078094 Riboflavin + RNA transcription + 0.2097 L-serine + 0.0078094 sulfate + 0.24665 L-threonine + 0.055157 L-tryptophan + 0.13425 L-tyrosine + 0.092476 Undecaprenyl diphosphate + 0.14027 UTP + 0.4116 L-valine + 0.0078094 Zinc -> 0.092476 Peptidoglycan polymer (n-1 subunits) + 40 ADP + 0.0078094 apoprotein + Produced biomass + 40 H+ + 39.9922 phosphate + 0.6024 Diphosphate | cytosol | - | - | -